The Consensus Genome-Scale Metabolic Model of Yeast (sys-bio/temp-biomodels): N-Glycan biosynthesis
Organism: Saccharomyces cerevisiae S288C
21 reactions and 19 genes.
The model file names no subsystems; reactions are grouped by the subsystem or pathway that their identifiers have in BiGG, VMH, KEGG or MetaCyc, so a group may be only a fragment of its pathway.

reaction | equation | compartment | EC | gene rule | PMID
dolichol kinase | CTP + dolichol + H+ → CDP + dolichyl phosphate | cytoplasm | 2.7.1.108 | SEC59 | -
dolichyl-phosphate D-mannosyltransferase | dolichyl phosphate [cytoplasm] + GDP-alpha-D-mannose [cytoplasm] → dolichyl D-mannosyl phosphate [endoplasmic reticulum] + GDP [cytoplasm] + H+ [cytoplasm] | several | 2.4.1.83 | DPM1 | -
Alpha-1,2-mannosyltransferase ALG9 (EC 2.4.1.259) (EC 2.4.1.261) (Asparagine-linked glycosylation protein 9) (Dol-P-Man:Man(6)GlcNAc(2)-PP-Dol alpha-1,2-mannosyltransferase) (Dol-P-Man:Man(8)GlcNAc(2)-PP-Dol alpha-1,2-mannosyltransferase) | dolichyl D-mannosyl phosphate + G10595 ⇌ dolichyl phosphate + G10596 | endoplasmic reticulum | 2.4.1.259, 2.4.1.261 | ALG9 | -
UDP-N-acetyl-D-glucosamine:dolichyl-phosphate N-acetyl-D-glucosamine phosphotransferase | dolichyl phosphate + UDP-N-acetyl-alpha-D-glucosamine ⇌ N-Acetyl-D-glucosaminyldiphosphodolichol + UMP | endoplasmic reticulum | 2.7.8.15 | ALG7 | -
UDP-N-acetylglucosamine transferase subunit ALG14 (Asparagine-linked glycosylation protein 14) | UDP-N-acetyl-alpha-D-glucosamine + N-Acetyl-D-glucosaminyldiphosphodolichol ⇌ H+ + UDP + N,N'-Chitobiosyldiphosphodolichol | endoplasmic reticulum | 2.4.1.141 | ALG14 and ALG13 | -
Dolichyl-diphosphate phosphohydrolase | H+ + H2O + Dolichyl diphosphate ⇌ dolichyl phosphate + phosphate | endoplasmic reticulum | 3.6.1.43 | CAX4 | -
dolichyl beta-D-glucosyl phosphate:D-Glc-alpha-(1->3)-D-Glc-alpha-(1->3)-D-Man-alpha-(1->2)-D-Man-alpha-(1->2)-D-Man-alpha-(1->3)-[D-Man-alpha-(1->2)-D-Man-alpha-(1->3)-[D-Man-alpha-(1->2)-D-Man-alpha-(1->6)]-D-Man-alpha-(1->6)]-D-Man-beta-(1->4)-D-GlcNAc-beta-(1->4)-D-GlcNAc-diphosphodolichol alpha-1,2-glucosyltransferase | H+ + Dolichyl beta-D-glucosyl phosphate + G10599 ⇌ dolichyl phosphate + G00008 | endoplasmic reticulum | 2.4.1.256 | DIE2 | -
Alpha-1,2-mannosyltransferase ALG9 (EC 2.4.1.259) (EC 2.4.1.261) (Asparagine-linked glycosylation protein 9) (Dol-P-Man:Man(6)GlcNAc(2)-PP-Dol alpha-1,2-mannosyltransferase) (Dol-P-Man:Man(8)GlcNAc(2)-PP-Dol alpha-1,2-mannosyltransferase) | dolichyl D-mannosyl phosphate + G10597 ⇌ dolichyl phosphate + G00007 | endoplasmic reticulum | 2.4.1.259, 2.4.1.261 | ALG9 | -
Dol-P-Man:Man(7)GlcNAc(2)-PP-Dol alpha-1,6-mannosyltransferase (EC 2.4.1.260) (Asparagine-linked glycosylation protein 12) (Dolichyl-P-Man:Man(7)GlcNAc(2)-PP-dolichyl-alpha-1,6-mannosyltransferase) (Extracellular mutant protein 39) (Mannosyltransferase ALG12) | dolichyl D-mannosyl phosphate + G10596 ⇌ dolichyl phosphate + G10597 | endoplasmic reticulum | 2.4.1.260 | ALG12 | -
dolichyl beta-D-glucosyl phosphate:D-Man-alpha-(1->2)-D-Man-alpha-(1->2)-D-Man-alpha-(1->3)-[D-Man-alpha-(1->2)-D-Man-alpha-(1->3)-[D-Man-alpha-(1->2)-D-Man-alpha-(1->6)]-D-Man-alpha-(1->6)]-D-Man-beta-(1->4)-D-GlcNAc-beta-(1->4)-D-GlcNAc-diphosphodolichol alpha-1,3-glucosyltransferase | H+ + Dolichyl beta-D-glucosyl phosphate + G00007 ⇌ dolichyl phosphate + G10598 | endoplasmic reticulum | 2.4.1.267 | ALG6 | -
dolichyl beta-D-glucosyl phosphate:D-Glc-alpha-(1->3)-D-Man-alpha-(1->2)-D-Man-alpha-(1->2)-D-Man-alpha-(1->3)-[D-Man-alpha-(1->2)-D-Man-alpha-(1->3)-[D-Man-alpha-(1->2)-D-Man-alpha-(1->6)]-D-Man-alpha-(1->6)]-D-Man-beta-(1->4)-D-GlcNAc-beta-(1->4)-D-GlcNAc-diphosphodolichol alpha-1,3-glucosyltransferase | H+ + Dolichyl beta-D-glucosyl phosphate + G10598 ⇌ dolichyl phosphate + G10599 | endoplasmic reticulum | 2.4.1.265 | ALG8 | -
UDPglucose:dolichyl-phosphate beta-D-glucosyltransferase | dolichyl phosphate + UDP-D-glucose ⇌ 2 H+ + UDP + Dolichyl beta-D-glucosyl phosphate | endoplasmic reticulum | 2.4.1.117 | ALG5 | -
Dolichyl-diphosphooligosaccharide--protein glycosyltransferase subunit STT3 (Oligosaccharyl transferase subunit STT3) (EC 2.4.99.18) | Protein asparagine + G00008 ⇌ H+ + Dolichyl diphosphate + G00009 | endoplasmic reticulum | 2.4.99.18 | STT3 | -
Mannosyl-oligosaccharide glucosidase (EC 3.2.1.106) (Processing A-glucosidase I) (Glucosidase I) | H2O + G00009 ⇌ G00171 + D-glucose | endoplasmic reticulum | 3.2.1.106 | CWH41 | -
Glucosidase 2 subunit alpha (EC 3.2.1.84) (Alpha-glucosidase II subunit alpha) (Glucosidase II subunit alpha) (Reversal of TOR2 lethality protein 2) | H2O + G00171 ⇌ D-glucose + G00010 | endoplasmic reticulum | 3.2.1.84 | ROT2 | -
Glucosidase 2 subunit alpha (EC 3.2.1.84) (Alpha-glucosidase II subunit alpha) (Glucosidase II subunit alpha) (Reversal of TOR2 lethality protein 2) | H2O + G00010 ⇌ D-glucose + G00011 | endoplasmic reticulum | 3.2.1.84 | ROT2 | -
Endoplasmic reticulum mannosyl-oligosaccharide 1,2-alpha-mannosidase (EC 3.2.1.113) (ER alpha-1,2-mannosidase) (Man(9)-alpha-mannosidase) | 4 H2O + G00011 ⇌ G00012 + 4 D-mannose | endoplasmic reticulum | 3.2.1.113, 3.2.1.- | MNS1 or MNL2 | -
Alpha-1,3/1,6-mannosyltransferase ALG2 (EC 2.4.1.132) (EC 2.4.1.257) (Asparagine-linked glycosylation protein 2) (GDP-Man:Man(1)GlcNAc(2)-PP-Dol alpha-1,3-mannosyltransferase) (GDP-Man:Man(1)GlcNAc(2)-PP-dolichol mannosyltransferase) (GDP-Man:Man(2)GlcNAc(2)-PP-Dol alpha-1,6-mannosyltransferase) | GDP-alpha-D-mannose + G00003 ⇌ H+ + GDP + G00004 | endoplasmic reticulum | 2.4.1.132, 2.4.1.257 | ALG2 | -
GDP-D-mannose:D-Man-alpha-(1->3)-D-Man-beta-(1->4)-D-GlcNAc-beta-(1->4)-D-GlcNAc-diphosphodolichol alpha-6-mannosyltransferase | GDP-alpha-D-mannose + G00004 ⇌ H+ + GDP + G00005 | endoplasmic reticulum | 2.4.1.132, 2.4.1.257 | ALG2 | -
GDP-mannose:glycolipid 1,2-alpha-D-mannosyltransferase | 2 GDP-alpha-D-mannose + G00005 ⇌ 2 H+ + 2 GDP + G10526 | endoplasmic reticulum | 2.4.1.131 | ALG11 | -
GDP-mannose:glycolipid 1,2-alpha-D-mannosyltransferase | 2 GDP-alpha-D-mannose + G10526 ⇌ 2 H+ + 2 GDP + G00006 | endoplasmic reticulum | 2.4.1.131 | ALG11 | -

Genes: SEC59, DPM1, ALG14, ALG13, ROT2, ALG7, STT3, CWH41, ALG2, CAX4, DIE2, MNS1, MNL2, ALG11, ALG9, ALG12, ALG6, ALG8, ALG5